A KEGG organism pathway
Organism: Tetragenococcus halophilus YJ1 (Prokaryotes > Bacteria > Bacilli > Tetragenococcus)
Genes are placed on KEGG's reference pathway by orthology. The organism may not use every step.

[Reactions]
L-Glutamate => L-Glutamyl 5-phosphate. ATP + L-Glutamate <=> ADP + L-Glutamyl 5-phosphate (R00239, EC 2.7.2.11). Catalysed by glutamate 5-kinase: proB (GLW17_06740).
L-Glutamyl 5-phosphate => L-Glutamate 5-semialdehyde. L-Glutamate 5-semialdehyde + Orthophosphate + NADP+ <=> L-Glutamyl 5-phosphate + NADPH + H+ (R03313, EC 1.2.1.41). Catalysed by glutamate-5-semialdehyde dehydrogenase: GLW17_06745.

The pathway described above: Carbapenem biosynthesis - Tetragenococcus halophilus YJ1
KEGG pathway tey00332
Class: Metabolism > Biosynthesis of other secondary metabolites
